One subsystem of C_symbiosum (DriesClose/Validation-PaRMMoSaHN), a genome-scale metabolic model of an organism or community that the file does not name: 3 reactions and 5 genes.

1. 2-dehydro-3-deoxy-D-galactonate-6-phosphate D-glyceraldehyde-3-phosphate-lyase (pyruvate-forming), EC 4.1.2.55, 4.1.2.14
   2-Dehydro-3-deoxy-D-galactonate 6-phosphate ⇌ Pyruvate + Glyceraldehyde3-phosphate  (cytosol)
   Genes: NOEMGP_12775
   KEGG R01064; MetaNetX MNXR97220

2. 2-dehydro-3-deoxy-D-gluconate-6-phosphate D-glyceraldehyde-3-phosphate-lyase, EC 4.1.2.55, 4.1.2.14
   2-Keto-3-deoxy-6-phosphogluconate ⇌ Pyruvate + Glyceraldehyde3-phosphate  (cytosol)
   Genes: NOEMGP_12775
   KEGG R05605; MetaNetX MNXR97897

3. D-4-Hydroxy-2-oxoglutarate glyoxylate-lyase, EC 4.1.1.112, 4.1.1.3, 7.2.4.2
   (2R)-2-hydroxy-4-oxopentanedioate ⇌ Pyruvate + Glyoxalate  (cytosol)
   Genes: NOEMGP_03750 and (NOEMGP_03755 or NOEMGP_09870 or NOEMGP_18310)

Genes: NOEMGP_12775, NOEMGP_03750, NOEMGP_03755, NOEMGP_09870, NOEMGP_18310

Subsystem: D-glucosaminate degradation